One subsystem of Path2Models BMID000000142281, a genome-scale metabolic model of Burkholderia cepacia GG4: 3 reactions and 3 genes.
The model assigns no subsystems; reactions are grouped by the KEGG pathway of their KEGG reaction, so a group may be only a fragment of its pathway. Arrows are two-way because the pipeline did not curate directions.

1. R08042, EC 1.-.-.-
   H2O + 2-hydroxylamino-4,6-dinitrotoluene + 2 NAD(+) ⇌ 2 H(+) + 2 NADH(2-) + 2,4,6-trinitrotoluene  (intracellular)
   Genes: GEM_4106 or GEM_5506 or GEM_5775
   KEGG R08042

2. R08017, EC 1.-.-.-
   2 H(+) + 2 NADH(2-) + 2,4,6-trinitrotoluene ⇌ 4-hydroxylamino-2,6-dinitrotoluene + H2O + 2 NAD(+)  (intracellular)
   Genes: GEM_4106 or GEM_5506 or GEM_5775
   KEGG R08017

3. R08014, EC 1.-.-.-, 1.7.1.-
   2 H(+) + 2,4,6-trinitrotoluene + 2 NADPH ⇌ 4-hydroxylamino-2,6-dinitrotoluene + H2O + 2 NADP(+)  (intracellular)
   Genes: GEM_4106 or GEM_5506 or GEM_5775
   KEGG R08014

Genes: GEM_4106, GEM_5506, GEM_5775

Subsystem: Nitrotoluene degradation